# Cardiolipin Biosynthesis CL(i-14:0/i-13:0/i-19:0/i-21:0) (SMP0062217, PW063169)

Organism: Homo sapiens
Category: Disease

## Summary
Cardiolipin (CL) is an important component of the inner mitochondrial membrane where it constitutes about 20% of the total lipid composition. It is essential for the optimal function of numerous enzymes that are involved in mitochondrial energy metabolism. (Wikipedia) Cardiolipin biosynthesis occurs mainly in the mitochondria, but there also exists an alternative synthesis route for CDP-diacylglycerol that takes place in the endoplasmic reticulum. This second route may supplement this pathway. All membrane-localized enzymes are coloured dark green in the image. First, dihydroxyacetone phosphate (or glycerone phosphate) from glycolysis is used by the cytosolic enzyme glycerol-3-phosphate dehydrogenase [NAD(+)] to synthesize sn-glycerol 3-phosphate. Second, the mitochondrial outer membrane enzyme glycerol-3-phosphate acyltransferase esterifies an acyl-group to the sn-1 position of sn-glycerol 3-phosphate to form 1-acyl-sn-glycerol 3-phosphate (lysophosphatidic acid or LPA). Third, the enzyme 1-acyl-sn-glycerol-3-phosphate acyltransferase converts LPA into phosphatidic acid (PA or 1,2-diacyl-sn-glycerol 3-phosphate) by esterifying an acyl-group to the sn-2 position of the glycerol backbone. PA is then transferred to the inner mitochondrial membrane to continue cardiolipin synthesis. Fourth, magnesium-dependent phosphatidate cytidylyltransferase catalyzes the conversion of PA into CDP-diacylglycerol. Fifth, CDP-diacylglycerol--glycerol-3-phosphate 3-phosphatidyltransferase synthesizes phosphatidylglycerophosphate (PGP). Sixth, phosphatidylglycerophosphatase and protein-tyrosine phosphatase dephosphorylates PGP to form phosphatidylglycerol (PG). Last, cardiolipin synthase catalyzes the synthesis of cardiolipin by transferring a phosphatidyl group from a second CDP-diacylglycerol to PG. It requires a divalent metal cation cofactor. Newly synthesized cardiolipins undergo remodeling, a process carried out by the enzyme tafazzin. A mutated tafazzin gene disrupts this post-synthetic remodeling and causes Barth syndrome (BTHS), an X-linked human disease (PMID: 16973164). BTHS patients seem to lack acyl specificity and consequently, many potential cardiolipin species can exist (PMID: 16226238).

## Reactions and transport
1. NADH + Dihydroxyacetone phosphate + Hydrogen Ion => NAD + Glycerol 3-phosphate; catalyst: Glycerol-3-phosphate dehydrogenase [NAD(+)], cytoplasmic (GPD1)
2. Isotetradecanoyl-CoA + Glycerol 3-phosphate => Coenzyme A + LPA(i-14:0/0:0); catalyst: Glycerol-3-phosphate acyltransferase 1, mitochondrial (GPAM)
3. LPA(i-14:0/0:0) + Isotridecanoyl-CoA => PA(i-14:0/i-13:0) + Coenzyme A; catalyst: 1-acyl-sn-glycerol-3-phosphate acyltransferase epsilon (AGPAT5)
4. PA(i-14:0/i-13:0) + Cytidine triphosphate => CDP-DG(i-14:0/i-13:0) + Pyrophosphate; catalyst: Phosphatidate cytidylyltransferase 2 (CDS2); EC 2.7.7.41
5. CDP-DG(i-14:0/i-13:0) + Glycerol 3-phosphate => Cytidine monophosphate + PGP(i-14:0/i-13:0); catalyst: CDP-diacylglycerol--glycerol-3-phosphate 3-phosphatidyltransferase, mitochondrial (PGS1); EC 2.7.8.5
6. Water + PGP(i-14:0/i-13:0) => PG(i-14:0/i-13:0) + Phosphate; catalyst: Phosphatidylglycerophosphatase and protein-tyrosine phosphatase 1 (PTPMT1)
7. PG(i-14:0/i-13:0) + CDP-DG(i-19:0/i-21:0) => Cytidine monophosphate + CL(i-14:0/i-13:0/i-19:0/i-21:0); catalyst: Cardiolipin synthase (CRLS1)

## Linked pathways
Glycolysis via Dihydroxyacetone phosphate

## Proteins
Phosphatidate cytidylyltransferase 2 (CDS2, O95674); Cardiolipin synthase (CRLS1, Q9UJA2); CDP-diacylglycerol--glycerol-3-phosphate 3-phosphatidyltransferase, mitochondrial (PGS1, Q32NB8); Glycerol-3-phosphate acyltransferase 1, mitochondrial (GPAM, Q9HCL2); Glycerol-3-phosphate dehydrogenase [NAD(+)], cytoplasmic (GPD1, P21695); Phosphatidylglycerophosphatase and protein-tyrosine phosphatase 1 (PTPMT1, Q8WUK0); 1-acyl-sn-glycerol-3-phosphate acyltransferase epsilon (AGPAT5, Q9NUQ2)

## Metabolites
CDP-DG(i-14:0/i-13:0); CDP-DG(i-19:0/i-21:0); CL(i-14:0/i-13:0/i-19:0/i-21:0); Coenzyme A; Cytidine monophosphate; Cytidine triphosphate; Dihydroxyacetone phosphate; Glycerol 3-phosphate; Hydrogen Ion; Isotetradecanoyl-CoA; Isotridecanoyl-CoA; LPA(i-14:0/0:0); NAD; NADH; PA(i-14:0/i-13:0); PG(i-14:0/i-13:0); PGP(i-14:0/i-13:0); Phosphate; Pyrophosphate; Water

## References
PMID 16678169, PMID 21173190, PMID 22409430, PMID 18238778, PMID 16460752, PMID 24549054, PMID 7772607, PMID 14702039, PMID 17974005